# Sulfur metabolism - Chlamydia trachomatis G/9301
KEGG pathway ctv00920
Organism: Chlamydia trachomatis G/9301 (Prokaryotes > Bacteria > Chlamydiota > Chlamydia)
The steps and any description are KEGG's general ones. This genome's genes are matched to them by orthology.
Class: Metabolism > Energy metabolism

Sulfur is an essential element for life and the metabolism of organic sulfur compounds plays an important role in the global sulfur cycle. Sulfur occurs in various oxidation states ranging from +6 in sulfate to -2 in sulfide (H2S). Sulfate reduction can occur in both an energy consuming assimilatory pathway and an energy producing dissimilatory pathway. The assimilatory pathway, which is found in a wide range of organisms, produces reduced sulfur compounds for the biosynthesis of S-containing amino acids and does not lead to direct excretion of sulfide. In the dissimilatory pathway, which is restricted to obligatory anaerobic bacterial and archaeal lineages, sulfate (or sulfur) is the terminal electron acceptor of the respiratory chain producing large quantities of inorganic sulfide. Both pathways start from the activation of sulfate by reaction with ATP to form adenylyl sulfate (APS). In the assimilatory pathway APS is converted to 3'-phosphoadenylyl sulfate (PAPS) and then reduced to sulfite, and sulfite is further reduced to sulfide by the assimilatory sulfite reductase. In the dissimilatory pathway APS is directly reduced to sulfite, and sulfite is further reduced to sulfide by the dissimilatory sulfite reductase. The capacity for oxidation of sulfur is quite widespread among bacteria and archaea, comprising phototrophs and chemolithoautotrophs. The SOX (sulfur-oxidation) system is a well-known sulfur oxidation pathway and is found in both photosynthetic and non-photosynthetic sulfur-oxidizing bacteria. Green sulfur bacteria and purple sulfur bacteria carry out anoxygenic photosynthesis with reduced sulfur compounds such as sulfide and elemental sulfur, as well as thiosulfate (in some species with the SOX system), as the electron donor for photoautotrophic growth. In some chemolithoautotrophic sulfur oxidizers (such as Thiobacillus denitrificans), it has been suggested that dissimilatory sulfur reduction enzymes operate in the reverse direction, forming a sulfur oxidation pathway from sulfite to APS and then to sulfate.

[Reactions]
- Sulfite <=> Hydrogen sulfide. Hydrogen sulfide + 3 NADP+ + 3 H2O <=> Sulfite + 3 NADPH + 3 H+ (R00858, EC 1.8.1.2). Catalysed by sulfite reductase (NADPH) flavoprotein alpha-component: CTG9301_02265.
- 3'-Phosphoadenylyl sulfate => Adenylyl sulfate. 3'-Phosphoadenylyl sulfate + H2O <=> Adenylyl sulfate + Orthophosphate (R00508, EC 3.1.3.7). Catalysed by 3'(2'), 5'-bisphosphate nucleotidase: CTG9301_04110.

[Compounds on the reference map, across all species]
Acetate; Succinate; 3'-Phosphoadenylyl sulfate; Adenosine 3',5'-bisphosphate; Sulfate; L-Serine; Acetaldehyde; Sulfur; Sulfite; L-Cysteine; L-Homocysteine; Adenylyl sulfate; Taurine; L-Homoserine; Hydrogen sulfide; Thiosulfate; Methanethiol; Dimethyl sulfide; O-Acetyl-L-serine; O-Succinyl-L-homoserine; Trithionate; Tetrathionate; 2-(Methylthio)ethanesulfonate; S,S-Dimethyl-beta-propiothetin; 3-(Methylthio)propanoate; Dimethyl sulfone; Dimethyl sulfoxide; Methanesulfonic acid; Alkanesulfonate; Polysulfide; 3-(Methylthio)propanoyl-CoA; 3-(Methylthio)acryloyl-CoA
